Biotin metabolism in Bacteroides thetaiotaomicron
Subsystem of Bacteroides thetaiotaomicron VPI-5482 (cgj-tang/MAMBO_MCMC_run), a genome-scale metabolic model of Bacteroides thetaiotaomicron. It holds 11 reactions and 7 genes.
The model file names no subsystems; reactions are grouped by the subsystem or pathway that their identifiers have in BiGG, VMH, KEGG or MetaCyc, so a group may be only a fragment of its pathway.

reaction | equation | compartment | EC | gene rule | PMID
BACCLi: biotin-[acetyl-CoA-carboxylase] ligase, irreversible | Biotinyl-5'-AMP + Diphosphate → ATP + Biotin + H+ | cytosol | 6.2.1.11, 6.3.4.9, 6.3.4.10, 6.3.4.11, 6.3.4.15 | 6666666.58896.peg.2402 | -
BTNCLi: biotin-carboxyl-carrier-protein:carbon-dioxide ligase (ADP-forming) | Holocarboxylase (biotin covalent bound to Lys residue of apoC) + ATP + Bicarbonate → ADP + Carboxybiotin-carboxyl-carrier protein + H+ + phosphate | cytosol | - | (6666666.58896.peg.2049 or 6666666.58896.peg.1542) and (6666666.58896.peg.2048 or 6666666.58896.peg.1543) and 6666666.58896.peg.2402 | -
MALCOACD: Malonyl-CoA condensation catalyzed by FabH | H+ + Malonyl-[acyl-carrier protein] + Malonyl-CoA methyl ester → 3-ketoglutaryl-ACP methyl ester + CO2 + CoA | cytosol | - | 6666666.58896.peg.1445 | -
3OAACPR1: 3-ketoacyl-ACP-reductase (FabG) | 3-ketoglutaryl-ACP methyl ester + H+ + NADPH → 3-hydroxyglutaryl-ACP methyl ester + NADP+ | cytosol | - | 6666666.58896.peg.1445 | -
3HACPR1: 3-hydroxyacyl-ACP-dehydratase (FabZ) | 3-hydroxyglutaryl-ACP methyl ester → Enoylglutaryl-ACP methyl ester + H2O | cytosol | - | 6666666.58896.peg.1445 | -
EACPR1: Enoyl-ACP-reductase (FabI) | Enoylglutaryl-ACP methyl ester + H+ + NADPH → Glutaryl-ACP methyl ester + NADP+ | cytosol | - | 6666666.58896.peg.1445 | -
GACPCD: Glutaryl-ACP condensation catalyzed by FabB or FabF | Glutaryl-ACP methyl ester + H+ + Malonyl-[acyl-carrier protein] → 3-ketopimeloyl-ACP methyl ester + acyl carrier protein + CO2 | cytosol | - | 6666666.58896.peg.1445 | -
3OAACPR2: 3-ketoacyl-ACP-reductase (FabG) | 3-ketopimeloyl-ACP methyl ester + H+ + NADPH → 3-hydroxypimeloyl-ACP methyl ester + NADP+ | cytosol | - | 6666666.58896.peg.1445 | -
3HACPR2: 3-hydroxyacyl-ACP-dehydratase (FabZ) | 3-hydroxypimeloyl-ACP methyl ester → Enoylpimeloyl-ACP methyl ester + H2O | cytosol | - | 6666666.58896.peg.1445 | -
EACPR2: Enoyl-ACP-reductase (FabI) | Enoylpimeloyl-ACP methyl ester + H+ + NADPH → NADP+ + Pimeloyl-ACP methyl ester | cytosol | - | 6666666.58896.peg.1445 | -
PMACPME: Cleavage of ester from pimeloyl-ACP methyl ester (BioH) | H2O + Pimeloyl-ACP methyl ester → H+ + methanol + Pimeloyl-ACP | cytosol | 3.1.1.85 | 6666666.58896.peg.1444 | -

Genes: 6666666.58896.peg.1445, 6666666.58896.peg.2402, 6666666.58896.peg.2049, 6666666.58896.peg.1542, 6666666.58896.peg.2048, 6666666.58896.peg.1543, 6666666.58896.peg.1444